Cardiolipin Biosynthesis CL(i-13:0/20:0/a-21:0/24:0) (PW334771)

Organism: Mus musculus
Category: Metabolic
Propagated by homology from PW247979

Summary:
Cardiolipin (CL) is an important component of the inner mitochondrial membrane where it constitutes about 20% of the total lipid composition. It is essential for the optimal function of numerous enzymes that are involved in mitochondrial energy metabolism (Wikipedia). Cardiolipin biosynthesis occurs mainly in the mitochondria, but there also exists an alternative synthesis route for CDP-diacylglycerol that takes place in the endoplasmic reticulum. This second route may supplement this pathway. All membrane-localized enzymes are coloured dark green in the image. First, dihydroxyacetone phosphate (or glycerone phosphate) from glycolysis is used by the cytosolic enzyme glycerol-3-phosphate dehydrogenase [NAD(+)] to synthesize sn-glycerol 3-phosphate. Second, the mitochondrial outer membrane enzyme glycerol-3-phosphate acyltransferase esterifies an acyl-group to the sn-1 position of sn-glycerol 3-phosphate to form 1-acyl-sn-glycerol 3-phosphate (lysophosphatidic acid or LPA). Third, the enzyme 1-acyl-sn-glycerol-3-phosphate acyltransferase converts LPA into phosphatidic acid (PA or 1,2-diacyl-sn-glycerol 3-phosphate) by esterifying an acyl-group to the sn-2 position of the glycerol backbone. PA is then transferred to the inner mitochondrial membrane to continue cardiolipin synthesis. Fourth, magnesium-dependent phosphatidate cytidylyltransferase catalyzes the conversion of PA into CDP-diacylglycerol. Fifth, CDP-diacylglycerol--glycerol-3-phosphate 3-phosphatidyltransferase synthesizes phosphatidylglycerophosphate (PGP). Sixth, phosphatidylglycerophosphatase and protein-tyrosine phosphatase dephosphorylates PGP to form phosphatidylglycerol (PG). Last, cardiolipin synthase catalyzes the synthesis of cardiolipin by transferring a phosphatidyl group from a second CDP-diacylglycerol to PG. It requires a divalent metal cation cofactor.

Proteins:
Glycerol-3-phosphate dehydrogenase [NAD(+)], cytoplasmic (Gpd1, P13707); Glycerol-3-phosphate dehydrogenase [NAD(+)], cytoplasmic (Gpd1, Q5DTS5); 1-Acyl-sn-glycerol-3-phosphate acyltransferase epsilon (Agpat5, Q9D1E8); 1-acyl-sn-glycerol-3-phosphate acyltransferase epsilon (Agpat5, Q8CGN6); Phosphatidate cytidylyltransferase 2 (Cds2, Q99L43); Phosphatidate cytidylyltransferase 2 (Cds2, Q6NSU1); CDP-diacylglycerol--glycerol-3-phosphate 3-phosphatidyltransferase, mitochondrial (Pgs1, Q8BHF7); CDP-diacylglycerol--glycerol-3-phosphate 3-phosphatidyltransferase, mitochondrial (Pgs1, Q8R4R7); Phosphatidylglycerophosphatase and protein-tyrosine phosphatase 1 (Ptpmt1, Q66GT5); Phosphatidylglycerophosphatase and protein-tyrosine phosphatase 1 (Ptpmt1, Q9D622); Glycerol-3-phosphate acyltransferase; Cardiolipin synthase

Genes in the diagram:
Gpam, Crls1

Metabolites:
Coenzyme A; Cytidine monophosphate; Cytidine triphosphate; Dihydroxyacetone phosphate; Eicosanoyl-CoA; Glycerol 3-phosphate; Hydrogen Ion; Isotridecanoyl-CoA; LysoPA(i-13:0/0:0); NAD; NADH; PG(16:0/16:0); Phosphate; Pyrophosphate; Water

Reactions among these elements:
1. Dihydroxyacetone phosphate + NADH => Glycerol 3-phosphate + NAD; catalyst: Glycerol-3-phosphate dehydrogenase [NAD(+)], cytoplasmic (Gpd1)
2. Isotridecanoyl-CoA + Glycerol 3-phosphate => Coenzyme A + LysoPA(i-13:0/0:0); catalyst: Glycerol-3-phosphate acyltransferase